# phospholipid biosynthesis (CL(18:1(9Z)/16:0/16:0/14:0)) (PW002011)

Organism: Escherichia coli K-12 MG1655
Source: ECMDB

## Proteins
1-acyl-sn-glycerol-3-phosphate acyltransferase (plsC, b3018, P26647); Acyl carrier protein (acpP, b1094, P0A6A8); CDP-diacylglycerol--glycerol-3-phosphate 3-phosphatidyltransferase (pgsA, b1912, P0ABF8); CDP-diacylglycerol--serine O-phosphatidyltransferase (pssA, b2585, P23830); Cardiolipin synthase C (clsC, b1046, P75919); Glycerol-3-phosphate acyltransferase (plsB, b4041, P0A7A7); Glycerol-3-phosphate dehydrogenase [NAD(P)+] (gpsA, b3608, P0A6S7); Phosphatidate cytidylyltransferase (cdsA, b0175, P0ABG1); Phosphatidylserine decarboxylase proenzyme (psd, b4160, P0A8K1)

## Metabolites
CDP-DG(19:1(9Z)/18:1(9Z)); CL(18:1(9Z)/16:0/16:0/14:0); Carbon dioxide; Coenzyme A; Cytidine monophosphate; Cytidine triphosphate; DG(19:1(9Z)/18:1(9Z)/0:0); Dihydroxyacetone phosphate; Ethanolamine; Glycerol 3-phosphate; Hydrogen ion; L-Serine; LPA(18:1(9Z)/0:0); NADP; NADPH; Octadecenoyl-CoA (N-C18:1CoA); PE(18:1(9Z)/16:0); PG(16:0/14:0); PGP(18:1(9Z)/18:1(9Z)); PS(18:1(9Z)/16:0); PS(19:iso/18:1(9Z)); Pyrophosphate; Stearoyl-CoA

## Reactions of these enzymes among the pathway's metabolites
1. Dihydroxyacetone phosphate + Hydrogen Ion + NADPH => NADP + Glycerol 3-phosphate; enzyme: Glycerol-3-phosphate dehydrogenase [NAD(P)+] (gpsA)
2. DG(19:1(9Z)/18:1(9Z)/0:0) + Hydrogen Ion + Cytidine triphosphate => Pyrophosphate + CDP-DG(19:1(9Z)/18:1(9Z)); enzyme: Phosphatidate cytidylyltransferase (cdsA)
3. CDP-DG(19:1(9Z)/18:1(9Z)) + Glycerol 3-phosphate => Hydrogen Ion + Cytidine monophosphate + PGP(18:1(9Z)/18:1(9Z)); enzyme: CDP-diacylglycerol--glycerol-3-phosphate 3-phosphatidyltransferase (pgsA)
4. PS(18:1(9Z)/16:0) + Hydrogen Ion => PE(18:1(9Z)/16:0) + Carbon dioxide; enzyme: Phosphatidylserine decarboxylase proenzyme (psd)
5. PG(16:0/14:0) + PE(18:1(9Z)/16:0) => Ethanolamine + CL(18:1(9Z)/16:0/16:0/14:0); enzyme: Cardiolipin synthase C (clsC)